Pathway: Fatty acid degradation - Helicobacter pylori PeCan4
KEGG pathway hpc00071
Organism: Helicobacter pylori PeCan4 (Prokaryotes > Bacteria > Campylobacterota > Helicobacter)
Derived from the reference map by orthology, which does not show that the pathway is active here.
Class: Metabolism > Lipid metabolism

## Reactions
- 3-Oxohexanoyl-CoA <=> Butanoyl-CoA + Acetyl-CoA. Acetyl-CoA + Butanoyl-CoA <=> CoA + 3-Oxohexanoyl-CoA (R01177, EC 2.3.1.9). Catalysed by acetyl-CoA C-acetyltransferase: HPPC_03330.
- Acetoacetyl-CoA <=> Acetyl-CoA. 2 Acetyl-CoA <=> CoA + Acetoacetyl-CoA (R00238, EC 2.3.1.9). Catalysed by acetyl-CoA C-acetyltransferase: HPPC_03330.
